sucrose degradation VII (sucrose 3-dehydrogenase) in an organism or community that the file does not name
Subsystem of Generated from BioCyc Pathway/Genome Database (SMRUCC/GCModeller), a genome-scale metabolic model of an organism or community that the file does not name. It holds 3 reactions.

reaction | equation | compartment | EC | gene rule | PMID
GLUCOSIDE-3-DEHYDROGENASE-RXN: D-aldohexopyranoside dehydrogenase | sucrose + an oxidized unknown electron acceptor => 3'-ketosucrose + an reduced unknown electron acceptor | CCO-CYTOSOL | 1.1.99.13 | - | -
_3-KETOGLUCOSIDASE-RXN: 3-KETOGLUCOSIDASE-RXN | 3'-ketosucrose + H2O => D-fructofuranose + 3-dehydro-alpha-D-glucose | CCO-CYTOSOL | 3.2.1.- | - | -
KETOGLUCOSE-REDUCTASE-RXN: 3-ketoglucose reductase | 3-dehydro-alpha-D-glucose + NADPH + H+ => alpha-D-glucose + NADP+ | CCO-CYTOSOL | 1.1.1.- | - | -